AGORA2 Streptococcus agalactiae BSU450: Valine, leucine, and isoleucine metabolism
Organism: Streptococcus agalactiae BSU450
12 reactions and 6 genes.

1. acetolactate synthase, EC 2.2.1.6
   H+ + 2 Pyruvate => (S)-2-Acetolactate + CO2  (cytosol)
   Genes: alsS [WP_000140344.1]

2. pyruvatethiamin diphosphate acetaldehydetransferase, EC 2.2.1.6
   H+ + Pyruvate + Thiamine diphosphate => CO2 + Hydroxy ethyl Thiamin diphosphate  (cytosol)
   Genes: SAG0094_RS117190 or alsS [WP_000140344.1]

3. 3 hydroxyisobutyrate dehydrogenase, EC 1.1.1.31
   3-hydroxy-2-methylpropanoate + NAD+ => 2-methyl-3-oxopropanoate + H+ + NADH  (cytosol)
   Genes: SAG0094_RS110795

4. Isoleucine Transaminase, EC 2.6.1.42
   2-Oxoglutarate + L-isoleucine <=> 3-methyl-2-oxopentanoate + L-glutamate  (cytosol)
   Genes: 1154825.3.179_18.peg

5. 2-oxoisovalerate dehydrogenase (acylating; 3-methyl-2-oxopentanoate), EC 1.2.1.25
   3-methyl-2-oxopentanoate + CoA + NAD+ => 2-methylbutanoyl-CoA(4-) + CO2 + NADH  (cytosol)

6. Leucine Transaminase, EC 2.6.1.42, 2.6.1.6, 2.6.1.67
   2-Oxoglutarate + L-leucine <=> 4-methyl-2-oxopentanoate + L-glutamate  (cytosol)
   Genes: 1154825.3.179_18.peg

7. 2-oxoisovalerate dehydrogenase (acylating; 4-methyl-2-oxopentaoate), EC 1.2.1.25
   4-methyl-2-oxopentanoate + CoA + NAD+ <=> CO2 + Isovaleryl-CoA + NADH  (cytosol)

8. Valine Transaminase, EC 2.6.1.42, 2.6.1.6
   2-Oxoglutarate + L-valine <=> 3-methyl-2-oxobutanoate + L-glutamate  (cytosol)
   Genes: 1154825.3.179_18.peg

9. ketol-acid reductoisomerase (2-Acetolactate), EC 1.1.1.86
   (S)-2-Aceto-2-hydroxybutanoate + H+ + NADPH <=> (R)-2,3-Dihydroxy-3-methylpentanoate + NADP+  (cytosol)

10. Dihydroxy-acid dehydratase (2,3-dihydroxy-3-methylpentanoate), EC 4.2.1.9
   (R)-2,3-Dihydroxy-3-methylpentanoate => 3-methyl-2-oxopentanoate + H2O  (cytosol)

11. 2-Methylacetyl-CoA thiolase, EC 2.3.1.16
   2-methylacetoacetyl-CoA(4-) + CoA => Acetyl-CoA + Propanoyl-CoA  (cytosol)
   Genes: SAG0094_RS112370

12. (2R,3S)-2-methylmalyl-CoA hydro-lyase (2-methylfumaryl-CoA-forming)
   L-erythro-3-Methylmalyl-CoA <=> H2O + H+ + Mesaconyl-CoA  (cytosol)
   Genes: WP_000667365.1